Pathway: Base excision repair - Streptococcus pneumoniae AP200 (serotype 11A)
KEGG pathway snp03410
Organism: Streptococcus pneumoniae AP200 (serotype 11A) (Prokaryotes > Bacteria > Bacilli > Streptococcus)
The steps and any description are KEGG's general ones. This genome's genes are matched to them by orthology.
Class: Genetic Information Processing > Replication and repair

Base excision repair (BER) is the predominant DNA damage repair pathway for the processing of small base lesions, derived from oxidation and alkylation damages. BER is normally defined as DNA repair initiated by lesion-specific DNA glycosylases and completed by either of the two sub-pathways: short-patch BER where only one nucleotide is replaced and long-patch BER where 2-13 nucleotides are replaced. Each sub-pathway of BER relies on the formation of protein complexes that assemble at the site of the DNA lesion and facilitate repair in a coordinated fashion. This process of complex formation appears to provide an increase in specificity and efficiency to the BER pathway, thereby facilitating the maintenance of genome integrity by preventing the accumulation of highly toxic repair intermediates.

## Genes
- SPAP_1304: Predicted EndoIII-related endonuclease [K10773; EC 3.2.2.-, 4.2.99.18]
- SPAP_1045: Uracil DNA glycosylase [K03648; EC 3.2.2.27]
- SPAP_1253: A/G-specific DNA glycosylase [K03575; EC 3.2.2.31]
- SPAP_1002: Formamidopyrimidine-DNA glycosylase [K10563; EC 3.2.2.23, 4.2.99.18]
- SPAP_0234: 3-methyladenine DNA glycosylase [K01246; EC 3.2.2.20]
- SPAP_1838: Exonuclease III [K01142; EC 3.1.11.2]
- SPAP_0083: DNA polymerase I - 3'-5' exonuclease and polymerase domains [K02335; EC 2.7.7.7]
- SPAP_0598: Single-stranded DNA-specific exonuclease [K07462; EC 3.1.-.-]
- SPAP_1076: NAD-dependent DNA ligase (contains BRCT domain type II) [K01972; EC 6.5.1.2]
